One subsystem of B_producta (DriesClose/Validation-PaRMMoSaHN), a genome-scale metabolic model of an organism or community that the file does not name: 3 reactions and 2 genes.

- L-Glutamine + D-fructose-6-phosphate ⇌ L-Glutamate + D-Glucosamine phosphate in the cytosol. L-glutamine:D-fructose-6-phosphate isomerase (deaminating) (EC 2.6.1.16, 5.3.1.19), encoded by OCPOBL_27280. KEGG R00768; MetaNetX MNXR106675.
- L-Glutamine + 6-O-phosphonato-beta-D-fructofuranose ⇌ L-Glutamate + D-Glucosamine phosphate in the cytosol. L-glutamine:D-fructose-6-phosphate isomerase (deaminating) (EC 2.6.1.16, 5.3.1.19), encoded by OCPOBL_27280.
- D-Glucosamine1-phosphate ⇌ D-Glucosamine phosphate in the cytosol. D-Glucosamine 1-phosphate 1,6-phosphomutase (EC 5.4.2.10), encoded by OCPOBL_27330. KEGG R02060; MetaNetX MNXR102526.

Genes: OCPOBL_27280, OCPOBL_27330

Subsystem: CMP-legionaminate biosynthesis I